AGORA2 Vibrio parahaemolyticus v110: Tetrahydrobiopterin metabolism
Organism: Vibrio parahaemolyticus v110
4 reactions and 3 genes.

1. GTP Cyclohydrolase I, EC 3.5.4.16
   GTP + Water -> 7,8-dihydroneopterin 3-triphosphate(4-) + Formate + proton  (cytosol)
   Genes: I605_RS0109700
   Rhea 17476; KEGG R00424; MetaNetX MNXR100453

2. Tetrahydrobiopterin-4A-Carbinolamine Dehydratase
   4a-hydroxytetrahydrobiopterin -> 6,7-dihydrobiopterin + Water  (cytosol)
   Genes: I605_RS0121485
   MetaNetX MNXR104802

3. 6, 7-Dihydropteridine Reductase, EC 1.5.1.34
   6,7-dihydrobiopterin + proton + Nicotinamide adenine dinucleotide - reduced -> Nicotinamide adenine dinucleotide + 5,6,7,8-tetrahydrobiopterin  (cytosol)
   Genes: I605_RS0111240
   MetaNetX MNXR97436

4. NADPH:6, 7-Dihydropteridine Oxidoreductase Ec:1.5.1.34
   6,7-dihydrobiopterin + proton + Nicotinamide adenine dinucleotide phosphate - reduced -> Nicotinamide adenine dinucleotide phosphate + 5,6,7,8-tetrahydrobiopterin  (cytosol)
   Genes: I605_RS0111240
   MetaNetX MNXR105334